One subsystem of Shewanella_pealeana_ATCC_700345_SEED_model (yw595/SEED), a genome-scale metabolic model of Shewanella pealeana ATCC 700345: 16 reactions and 13 genes.

reaction | equation | compartment | EC | gene rule | PMID
L-Isoleucine:NAD+ oxidoreductase(deaminating) | H2O + NAD + L-Isoleucine <=> NADH + NH3 + H+ + 3MOP | cytosol | 1.4.1.9 | peg.2656 | -
L-threonine ammonia-lyase | L-Threonine => NH3 + 2-Oxobutyrate | cytosol | 4.3.1.19 | peg.358 | -
(S)-2-Aceto-2-hydroxybutanoate pyruvate-lyase (carboxylating) | 2-Oxobutyrate + 2-Hydroxyethyl-ThPP <=> TPP + 2-Aceto-2-hydroxybutanoate | cytosol | 2.2.1.6 | (peg.1989 and peg.1990) or (peg.354 and peg.355) | -
pyruvate:thiamin diphosphate acetaldehydetransferase | Pyruvate + TPP + H+ => CO2 + 2-Hydroxyethyl-ThPP | cytosol | 1.2.4.1 | (peg.1989 and peg.1990) or (peg.354 and peg.355) or (peg.430) | -
2-Acetolactate pyruvate-lyase (carboxylating) | TPP + ALCTT <=> Pyruvate + 2-Hydroxyethyl-ThPP | cytosol | 2.2.1.6 | (peg.1989 and peg.1990) or (peg.354 and peg.355) | -
(S)-2-Aceto-2-hydroxybutanoate:NADP+ oxidoreductase (isomerizing) | 2-Aceto-2-hydroxybutanoate <=> (R)-3-Hydroxy-3-methyl-2-oxopentanoate | cytosol | 1.1.1.86 | peg.352 | -
(R)-2,3-Dihydroxy-3-methylpentanoate:NADP+ oxidoreductase | NADP + 2,3-Dihydroxy-3-methylvalerate <=> NADPH + H+ + (R)-3-Hydroxy-3-methyl-2-oxopentanoate | cytosol | 1.1.1.86 | peg.352 | -
(R)-2,3-Dihydroxy-3-methylbutanoate:NADP+ oxidoreductase | NADP + 2,3-Dihydroxy-isovalerate <=> NADPH + H+ + 2-Oxo-3-hydroxyisovalerate | cytosol | 1.1.1.86 | peg.352 | -
2-Acetolactate methylmutase | ALCTT <=> 2-Oxo-3-hydroxyisovalerate | cytosol | 5.4.99.3 | peg.352 | -
2,3-Dihydroxy-3-methylbutanoate hydro-lyase | 2,3-Dihydroxy-isovalerate => H2O + 3-Methyl-2-oxobutanoate | cytosol | 4.2.1.9 | peg.357 | -
3-Carboxy-3-hydroxy-4-methylpentanoate 3-methyl-2-oxobutanoate-lyase | H2O + Acetyl-CoA + 3-Methyl-2-oxobutanoate => CoA + H+ + 2-Isopropylmalate | cytosol | 4.1.3.12 | peg.3987 | -
2-Isopropylmalate hydro-lyase | 2-Isopropylmalate <=> H2O + 2-Isopropylmaleate | cytosol | 4.2.1.33 | peg.3984 and peg.3985 | -
3-Isopropylmalate hydro-lyase | 3-Isopropylmalate <=> H2O + 2-Isopropylmaleate | cytosol | 4.2.1.33 | peg.3984 and peg.3985 | -
L-Valine:NAD+ oxidoreductase(deaminating) | H2O + NAD + L-Valine <=> NADH + NH3 + H+ + 3-Methyl-2-oxobutanoate | cytosol | 1.4.1.9 | peg.2656 | -
(R)-2,3-Dihydroxy-3-methylpentanoate hydro-lyase | 2,3-Dihydroxy-3-methylvalerate => H2O + 3MOP | cytosol | 4.2.1.9 | peg.357 | -
3-Isopropylmalate:NAD+ oxidoreductase | NAD + 3-Isopropylmalate <=> NADH + H+ + 2-isopropyl-3-oxosuccinate | cytosol | 1.1.1.85 | peg.3986 | -

Genes: peg.1989, peg.1990, peg.354, peg.355, peg.430, peg.3984, peg.3985, peg.3987, peg.352, peg.2656, peg.358, peg.357, peg.3986

Subsystem: Branched-Chain Amino Acid Biosynthesis